One subsystem of PlantSEED_Cre_mdl_imported_SEED_model (Fxe/biomodels), a genome-scale metabolic model of Chlamydomonas reinhardtii: 18 reactions and 36 genes.
The model file names no subsystems; reactions are grouped by the subsystem or pathway that their identifiers have in BiGG, VMH, KEGG or MetaCyc, so a group may be only a fragment of its pathway.

reaction | equation | compartment | EC | gene rule | PMID
Chorismate pyruvatemutase | Chorismate -> Prephenate | cytosol_0 | 5.4.99.5 | Cre03.g155200.t1.1 or Cre03.g155200.t1.1_CDS | -
Phosphoenolpyruvate D erythrose 4 phosphate C 1 carboxyvinyltransferase phosphate hydrolysing 2 carboxy 2 oxoethyl forming d0 | D-Erythrose4-phosphate + H2O + Phosphoenolpyruvate -> DAHP + Phosphate | stroma_0 | 2.5.1.54, 4.1.2.15 | Cre17.g726750.t1.2 or Cre17.g726750.t1.2_CDS | -
2 Dehydro 3 deoxy D arabino heptonate 7 phosphate phosphate lyase cyclyzing d0 | DAHP -> 5-Dehydroquinate + Phosphate | stroma_0 | 4.2.3.4 | Cre08.g368950.t1.2 or Cre08.g368950.t1.2_CDS | -
3-Dehydroquinate hydro-lyase | 5-Dehydroquinate -> H2O + 3-Dehydroshikimate | stroma_0 | 4.2.1.10 | Cre08.g380201.t1.1 or Cre08.g380201.t1.1_CDS | -
Shikimate NADP plus 3 oxidoreductase d0 | Shikimate + NADP <-> H+ + 3-Dehydroshikimate + NADPH | stroma_0 | 1.1.1.25, 1.1.1.282 | Cre08.g380201.t1.1 or Cre08.g380201.t1.1_CDS | -
ATP:shikimate 3-phosphotransferase | ATP + Shikimate -> ADP + H+ + 3-phosphoshikimate | stroma_0 | 2.7.1.71 | unknown gene | -
Phosphoenolpyruvate 3 phosphoshikimate 5 O 1 carboxyvinyl transferase d0 | Phosphoenolpyruvate + 3-phosphoshikimate <-> 5-O--1-Carboxyvinyl-3-phosphoshikimate + Phosphate | stroma_0 | 2.5.1.19 | Cre03.g181300.t1.2 or Cre03.g181300.t1.2_CDS | -
5 O 1 Carboxyvinyl 3 phosphoshikimate phosphate lyase chorismate forming d0 | 5-O--1-Carboxyvinyl-3-phosphoshikimate -> Phosphate + Chorismate | stroma_0 | 4.2.3.5 | Cre03.g145747.t1.1_CDS or Cre03.g145747.t1.1 | -
Chorismate pyruvatemutase | Chorismate -> Prephenate | stroma_0 | 5.4.99.5 | Cre03.g155200.t1.1_CDS or Cre03.g155200.t1.1 | -
glutamate prephenate aminotransferase d0 | L-Glutamate + Prephenate <-> Pretyrosine + 2-Oxoglutarate | stroma_0 | 2.6.1.79 | Cre02.g147302.t1.1 or Cre02.g147302.t1.1_CDS | -
L-Arogenate hydro-lyase (decarboxylating) | Pretyrosine + H+ -> CO2 + H2O + L-Phenylalanine | stroma_0 | 4.2.1.51, 4.2.1.91 | Cre06.g261800.t1.2 or Cre06.g261800.t1.2_CDS | -
arogenic dehydrogenase ambiguous d0 | Pretyrosine + NADP -> L-Tyrosine + NADPH + CO2 | stroma_0 | 1.3.1.78, 1.3.1.79 | Cre06.g278350.t1.1 or Cre06.g278350.t1.1_CDS | -
anthranilate synthetase d0 | L-Glutamine + Chorismate -> H+ + Anthranilate + L-Glutamate + Pyruvate | stroma_0 | 4.1.3.27 | Cre14.g620300.t1.2_CDS or Cre14.g620300.t1.2 or Cre02.g117376.t1.1_CDS or Cre06.g306601.t1.1_CDS or Cre02.g117376.t1.1 or Cre06.g291850.t1.2 or Cre06.g306601.t1.1 or Cre06.g291850.t1.2_CDS | -
N 5 Phospho D ribosylanthranilate pyrophosphate phosphoribosyl transferase d0 | Anthranilate + PRPP -> PPi + H+ + N-5-phosphoribosyl-anthranilate | stroma_0 | 2.4.2.18 | Cre10.g429150.t1.2_CDS or Cre10.g429150.t1.2 | -
PRA isomerase d0 | N-5-phosphoribosyl-anthranilate <-> 1-(2-carboxyphenylamino)-1-deoxyribulose 5-phosphate | stroma_0 | 5.3.1.24 | Cre12.g519000.t1.1_CDS or Cre12.g519000.t1.1 | -
1 2 Carboxyphenylamino 1 deoxy D ribulose 5 phosphate carboxy lyasecyclizing d0 | 1-(2-carboxyphenylamino)-1-deoxyribulose 5-phosphate + H+ -> H2O + Indoleglycerol phosphate + CO2 | stroma_0 | 4.1.1.48 | Cre13.g602350.t1.2 or Cre13.g602350.t1.2_CDS | -
tryptophan synthase alpha d0 | Indoleglycerol phosphate <-> indol + Glyceraldehyde3-phosphate | stroma_0 | 4.1.2.8, 4.2.1.20 | Cre12.g528700.t1.2_CDS or Cre12.g528700.t1.2 | -
L serine hydro lyase adding indole L tryptophan forming d0 | indol + L-Serine <-> L-Tryptophan + H2O | stroma_0 | 4.2.1.122, 4.2.1.20 | Cre03.g161400.t1.2 or Cre03.g161400.t1.2_CDS | -

Genes: Cre10.g429150.t1.2_CDS, Cre10.g429150.t1.2, Cre03.g145747.t1.1_CDS, Cre03.g145747.t1.1, Cre03.g155200.t1.1, Cre03.g155200.t1.1_CDS, Cre17.g726750.t1.2, Cre17.g726750.t1.2_CDS, Cre08.g380201.t1.1, Cre08.g380201.t1.1_CDS, Cre08.g368950.t1.2, Cre08.g368950.t1.2_CDS, Cre03.g181300.t1.2, Cre03.g181300.t1.2_CDS, Cre13.g602350.t1.2, Cre13.g602350.t1.2_CDS, Cre06.g261800.t1.2, Cre06.g261800.t1.2_CDS, Cre06.g278350.t1.1, Cre06.g278350.t1.1_CDS, Cre03.g161400.t1.2, Cre03.g161400.t1.2_CDS, Cre14.g620300.t1.2_CDS, Cre14.g620300.t1.2, Cre02.g117376.t1.1_CDS, Cre06.g306601.t1.1_CDS, Cre02.g117376.t1.1, Cre06.g291850.t1.2, Cre06.g306601.t1.1, Cre06.g291850.t1.2_CDS, Cre12.g519000.t1.1_CDS, Cre12.g519000.t1.1, Cre02.g147302.t1.1, Cre02.g147302.t1.1_CDS, Cre12.g528700.t1.2_CDS, Cre12.g528700.t1.2

Subsystem: Phenylalanine, tyrosine and tryptophan biosynthesis